# Cardiolipin Biosynthesis CL(i-13:0/16:0/16:0/a-25:0) (SMP0235398)

Organism: Homo sapiens
Category: Metabolite Pathway / Metabolic

## Description
Cardiolipin (CL) is an important component of the inner mitochondrial membrane where it constitutes about 20% of the total lipid composition. It is essential for the optimal function of numerous enzymes that are involved in mitochondrial energy metabolism (Wikipedia). Cardiolipin biosynthesis occurs mainly in the mitochondria, but there also exists an alternative synthesis route for CDP-diacylglycerol that takes place in the endoplasmic reticulum. This second route may supplement this pathway. All membrane-localized enzymes are coloured dark green in the image. First, dihydroxyacetone phosphate (or glycerone phosphate) from glycolysis is used by the cytosolic enzyme glycerol-3-phosphate dehydrogenase [NAD(+)] to synthesize sn-glycerol 3-phosphate. Second, the mitochondrial outer membrane enzyme glycerol-3-phosphate acyltransferase esterifies an acyl-group to the sn-1 position of sn-glycerol 3-phosphate to form 1-acyl-sn-glycerol 3-phosphate (lysophosphatidic acid or LPA). Third, the enzyme 1-acyl-sn-glycerol-3-phosphate acyltransferase converts LPA into phosphatidic acid (PA or 1,2-diacyl-sn-glycerol 3-phosphate) by esterifying an acyl-group to the sn-2 position of the glycerol backbone. PA is then transferred to the inner mitochondrial membrane to continue cardiolipin synthesis. Fourth, magnesium-dependent phosphatidate cytidylyltransferase catalyzes the conversion of PA into CDP-diacylglycerol. Fifth, CDP-diacylglycerol--glycerol-3-phosphate 3-phosphatidyltransferase synthesizes phosphatidylglycerophosphate (PGP). Sixth, phosphatidylglycerophosphatase and protein-tyrosine phosphatase dephosphorylates PGP to form phosphatidylglycerol (PG). Last, cardiolipin synthase catalyzes the synthesis of cardiolipin by transferring a phosphatidyl group from a second CDP-diacylglycerol to PG. It requires a divalent metal cation cofactor.

## Reactions among these elements
1. Dihydroxyacetone phosphate + NADH => Glycerol 3-phosphate + NAD; catalyst: Glycerol-3-phosphate dehydrogenase [NAD(+)], cytoplasmic (GPD1)
2. Isotridecanoyl-CoA + Glycerol 3-phosphate => Coenzyme A + LysoPA(i-13:0/0:0); catalyst: Glycerol-3-phosphate acyltransferase (GPAM)

## Proteins
Glycerol-3-phosphate dehydrogenase [NAD(+)], cytoplasmic (GPD1, P21695); 1-Acyl-sn-glycerol-3-phosphate acyltransferase epsilon (AGPAT5, Q9NUQ2); Phosphatidate cytidylyltransferase 2 (CDS2, O95674); CDP-diacylglycerol--glycerol-3-phosphate 3-phosphatidyltransferase, mitochondrial (PGS1, Q32NB8); Phosphatidylglycerophosphatase and protein-tyrosine phosphatase 1 (PTPMT1, Q8WUK0); Cardiolipin synthase (CRLS1, Q9UJA2); Glycerol-3-phosphate acyltransferase

## Genes in the diagram
GPAM

## Metabolites
Coenzyme A; Cytidine monophosphate; Cytidine triphosphate; Dihydroxyacetone phosphate; Glycerol 3-phosphate; Hydrogen Ion; Isotridecanoyl-CoA; LysoPA(i-13:0/0:0); NAD; NADH; PG(16:0/16:0); Phosphate; Pyrophosphate; Water

## References
PMID 16678169, PMID 21173190, PMID 22409430, PMID 16460752, PMID 24549054, PMID 7772607, PMID 14702039, PMID 17974005